Cholesterol metabolism in Porphyromonas gingivalis W83
Subsystem of AGORA 1.03 Porphyromonas gingivalis W83, a genome-scale metabolic model of Porphyromonas gingivalis W83. It holds 4 reactions and 3 genes.

1. Dimethylallyltranstransferase, EC 2.5.1.1
   Dimethylallyl diphosphate + Isopentenyl diphosphate → Geranyl diphosphate + Diphosphate  (cytosol)
   Genes: (242619.13.peg.1976 or 242619.13.peg.766) and 242619.13.peg.766 and 242619.13.peg.766

2. Geranyltranstransferase, EC 2.5.1.10
   Geranyl diphosphate + Isopentenyl diphosphate → Farnesyl diphosphate + Diphosphate  (cytosol)
   Genes: (242619.13.peg.1976 or 242619.13.peg.766) and 242619.13.peg.766 and 242619.13.peg.766

3. Farnesyltranstransferase, EC 2.5.1.29
   Farnesyl diphosphate + Isopentenyl diphosphate → 2-trans,6-trans,10-trans-geranylgeranyl diphosphate(3-) + Diphosphate  (cytosol)
   Genes: 242619.13.peg.766

4. Farnesyltranstransferase (Trans, Trans, Cis-Geranylgeranyl Diphosphate-Generating), EC 2.5.1.-
   Farnesyl diphosphate + Isopentenyl diphosphate → Diphosphate + trans,trans,cis-Geranylgeranyl diphosphate  (cytosol)
   Genes: 242619.13.peg.189

Genes: 242619.13.peg.1976, 242619.13.peg.766, 242619.13.peg.189